One subsystem of ixeh674 (xw685813-arch/ecixeh674), a genome-scale metabolic model of an organism or community that the file does not name: 6 reactions and 8 genes.
The model file names no subsystems; reactions are grouped by the subsystem or pathway that their identifiers have in BiGG, VMH, KEGG or MetaCyc, so a group may be only a fragment of its pathway.

1. GDP-mannose 4,6-hydro-lyase (GDP-4-dehydro-6-deoxy-D-mannose-forming), EC 4.2.1.47
   GDP-mannose → H2O + GDP-4-dehydro-D-rhamnose  (cytosol)
   Genes: Ethha_2358

2. GDP-L-fucose:NADP+ 4-oxidoreductase (3,5-epimerizing), EC 1.1.1.271
   NADP + GDP-L-fucose ⇌ NADPH + H+ + GDP-4-dehydro-D-rhamnose  (cytosol)
   Genes: Ethha_2356

3. D-Mannose 6-phosphate 1,6-phosphomutase, EC 5.4.2.8
   D-mannose-6-phosphate ⇌ D-Mannose1-phosphate  (cytosol)
   Genes: Ethha_0894 or Ethha_2738 or Ethha_2288

4. ATP:D-fructose-1-phosphate 6-phosphotransferase, EC 2.7.1.56
   ATP + D-fructose-1-phosphate → ADP + H+ + D-fructose-1,6-bisphosphate  (cytosol)
   Genes: Ethha_1486

5. D-Fructose 1-phosphate D-glyceraldehyde-3-phosphate-lyase, EC 4.1.2.13
   D-fructose-1-phosphate ⇌ Glycerone-phosphate + D-Glyceraldehyde  (cytosol)
   Genes: Ethha_2707

6. D-mannose aldose-ketose-isomerase, EC 5.3.1.7
   D-Mannose ⇌ D-Fructose  (cytosol)
   Genes: Ethha_0835

Genes: Ethha_2358, Ethha_0894, Ethha_2738, Ethha_2288, Ethha_1486, Ethha_2707, Ethha_2356, Ethha_0835

Subsystem: Fructose and mannose metabolism